Path2Models BMID000000142793: Glutathione metabolism
Organism: Propionibacterium acnes C1
6 reactions and 7 genes.
The model assigns no subsystems; reactions are grouped by the KEGG pathway of their KEGG reaction, so a group may be only a fragment of its pathway. Arrows are two-way because the pipeline did not curate directions.

- CO(2) + D-ribulose 5-phosphate(2-) + NADPH <-> 6-phosphonatooxy-D-gluconate + NADP(+) in the intracellular. 6-phospho-D-gluconate:NADP+ 2-oxidoreductase (decarboxylating) (EC 1.1.1.-, 1.1.1.44), encoded by PAC1_08385. KEGG R01528.
- H(+) + 6-O-phosphono-D-glucono-1,5-lactone + NADPH <-> NADP(+) + beta-D-glucose 6-phosphate(2-) in the intracellular. D-glucose-6-phosphate:NADP+ 1-oxidoreductase (EC 1.1.1.49), encoded by PAC1_08205. KEGG R00835, R02736.
- CO(2) + 2-oxoglutarate + NADPH <-> NADP(+) + isocitrate(3-) in the intracellular. Isocitrate:NADP+ oxidoreductase (decarboxylating) (EC 1.1.1.42), encoded by PAC1_08940. KEGG R00267.
- H(+) + glutathione disulfide(2-) + NADPH <-> NADP(+) + 2 glutathione in the intracellular. glutathione:NADP+ oxidoreductase (EC 1.6.4.2, 1.8.1.7), encoded by PAC1_01715. KEGG R00115.
- H2O + R-S-Cysteinylglycine <-> S-alkyl-L-cysteine + glycine in the intracellular. R04951 (EC 3.4.11.1, 3.4.11.2, 3.4.11.23, 3.4.13.-), encoded by PAC1_08375 or PAC1_10115 or PAC1_03605. KEGG R04951.
- H2O + L-cysteinylglycine <-> glycine + L-cysteine zwitterion in the intracellular. L-cysteinylglycine dipeptidase (EC 3.4.11.1, 3.4.11.2, 3.4.11.23, 3.4.13.-, 3.4.13.18, 3.4.13.3), encoded by PAC1_08375 or PAC1_10115 or PAC1_03605. KEGG R00899.